Cardiolipin Biosynthesis CL(14:1(9Z)/15:0/15:1(9Z)/28:0) (SMP0009907, PW010765)

Organism: Saccharomyces cerevisiae
Category: Metabolite Pathway / Metabolic

Description
The biosynthesis of cardiolipin (CL) begins in the endoplasmic reticulum. Glycerone phosphate interacts with an NADPH resulting in the release of NADP and glycerol 3-phosphate. Glycerol 3-phosphate reacts with glycerol-3-phosphate O-acyltransferase resulting in the release of 1-acyl-sn-glycerol 3-phosphate (lysophosphatidic acid or LysoPA). The resulting compound reacts with an acyl-CoA via lysophosphatidate acyltransferase, resulting in the release of a phosphatidic acid (PA or 1,2-diacyl-sn-glycerol 3-phosphate). Phosphatidic acid is transported to the mitochondrial outer membrane. Once in, it gets transported into the mitochondrial inner membrane. The phosphatidic acid reacts with cytidine triphosphate through a phosphatidate cytidyltransferase resulting in the release of a CDP-diacylglycerol (CDP-DG). The resulting compound reacts with a glycerol 3-phosphate through a CDP-diacylglycerol-glycerol-3-phosphate 3-phosphatidyltransferase resulting in the release of cytidine monophosphate and phosphatidylglycerophosphate (PGP). PGP reacts with phosphatidylglycerophosphatase GEP4 resulting in the release of phosphatidylglycerol (PG). PG reacts with a CDP-DG through a cardiolipin synthase resulting in the release of CL and cytidine monophosphate. Cardiolipin remodelling begins with the removal of an acyl chain to form 1-monolysocardiolipin (1-MLCL) via the lipase Cld1p. This is followed by the enzyme Taz1p transferring an acyl chain from a phospholipid (e.g. phosphatidylcholine) to reform cardiolipin.

Reactions
1. Hydrogen Ion + Glycerone phosphate + NADPH => NADP + Glycerol 3-phosphate
2. (2E)-Hexadecenoyl-CoA + Glycerol 3-phosphate => Coenzyme A + 1-palmitoylglycerol 3-phosphate; catalysed by Glycerol-3-phosphate O-acyltransferase (GPT2, SCT1)
3. Palmityl-CoA + 1-palmitoylglycerol 3-phosphate => Coenzyme A + PA(14:1(9Z)/15:0); catalysed by oleoyl-CoA: lysophosphatidate acyltransferase (LOA1, ALE1, TGL4, SLC1, TGL5)
4. Transport: PA(14:1(9Z)/15:0) [Endoplasmic Reticulum] => PA(14:1(9Z)/15:0) [Mitochondrial Outer Membrane]; transporter: ERMES COMPLEX (MMM1, MDM12, MDM10, MDM34)
5. Transport: PA(14:1(9Z)/15:0) [Mitochondrial Outer Membrane] => PA(14:1(9Z)/15:0) [Inner Membrane]; transporter: Ups1/Mdm35p heterodimer (UPS1, MDM35)
6. Cytidine triphosphate + Hydrogen Ion + PA(14:1(9Z)/15:0) => CDP-DG(14:1(9Z)/15:0) + Pyrophosphate; catalysed by Phosphatidate cytidylyltransferase (CDS1, TAM41); EC 2.7.7.41
7. CDP-DG(14:1(9Z)/15:0) + Glycerol 3-phosphate => Cytidine monophosphate + PGP(16:0/16:0) + Hydrogen Ion; catalysed by CDP-diacylglycerol--glycerol-3-phosphate 3-phosphatidyltransferase (PGS1); EC 2.7.8.5
8. Water + PGP(16:0/16:0) => PG(16:0/16:0) + Phosphate; catalysed by Phosphatidylglycerophosphatase GEP4, mitochondrial (GEP4); EC 3.1.3.27
9. PG(16:0/16:0) + CDP-DG(15:1(9Z)/28:0) => Cytidine monophosphate + CL(14:1(9Z)/15:0/15:1(9Z)/28:0) + Hydrogen Ion; catalysed by Cardiolipin synthase (CMP-forming) (CRD1); EC 2.7.8.41
10. CL(14:1(9Z)/15:0/15:1(9Z)/28:0) => CL(14:1(9Z)/15:0/15:1(9Z)/28:0) (the change is not specified)
11. CL(14:1(9Z)/15:0/15:1(9Z)/28:0) => 1-MLCL(0:0/14:1(9Z)/15:0/15:1(9Z)); catalysed by lipase Cldp1 (CENPK1137D_3078)
12. 1-MLCL(0:0/14:1(9Z)/15:0/15:1(9Z)) => 2-MLCL(14:1(9Z)/15:0/15:1(9Z)/0:0)
13. 2-MLCL(14:1(9Z)/15:0/15:1(9Z)/0:0) => 2-MLCL(14:1(9Z)/15:0/15:1(9Z)/0:0) (the change is not specified)
14. 2-MLCL(14:1(9Z)/15:0/15:1(9Z)/0:0) => CL(14:1(9Z)/15:0/15:1(9Z)/28:0); catalysed by transacylase Taz1p (CENPK1137D_1833)

Proteins
Glycerol-3-phosphate O-acyltransferase 2 (GPT2, P36148); Glycerol-3-phosphate O-acyltransferase 1 (SCT1, P32784); acyl-CoA:lyso-phospholipid acyltransferase (ALE1, Q08548); Probable 1-acyl-sn-glycerol-3-phosphate acyltransferase (SLC1, P33333); Lipase 4 (TGL4, P36165); Lysophosphatidic acid:oleoyl-CoA acyltransferase 1 (LOA1, Q06508); Lipase 5 (TGL5, Q12043); CDP-diacylglycerol--glycerol-3-phosphate 3-phosphatidyltransferase (PGS1, P25578); Phosphatidate cytidylyltransferase, mitochondrial (TAM41, P53230); Phosphatidylglycerophosphatase GEP4, mitochondrial (GEP4, P38812); Protein UPS1, mitochondrial (UPS1, Q05776); Mitochondrial distribution and morphology protein 34 (MDM34, P53083); Phosphatidate cytidylyltransferase (CDS1, P38221); Mitochondrial distribution and morphology protein 35 (MDM35, O60200); Maintenance of mitochondrial morphology protein 1 (MMM1, P41800); Mitochondrial distribution and morphology protein 10 (MDM10, P18409); Mitochondrial distribution and morphology protein 12 (MDM12, Q92328); Cardiolipin synthase (CMP-forming) (CRD1, Q07560); lipase Cldp1 (CENPK1137D_3078, N1P9W4); transacylase Taz1p (CENPK1137D_1833, N1NWI7)

Metabolites
(2E)-Hexadecenoyl-CoA; 1-MLCL(0:0/14:1(9Z)/15:0/15:1(9Z)); 1-palmitoylglycerol 3-phosphate; 2-MLCL(14:1(9Z)/15:0/15:1(9Z)/0:0); CDP-DG(14:1(9Z)/15:0); CDP-DG(15:1(9Z)/28:0); CL(14:1(9Z)/15:0/15:1(9Z)/28:0); Coenzyme A; Cytidine monophosphate; Cytidine triphosphate; Glycerol 3-phosphate; Glycerone phosphate; Hydrogen Ion; NADP; NADPH; PA(14:1(9Z)/15:0); PG(16:0/16:0); PGP(16:0/16:0); Palmityl-CoA; Phosphate; Pyrophosphate; Water

References
PMID 8196651, PMID 7961476, PMID 15210723, PMID 7476212, PMID 8789261, PMID 9169874, PMID 11544256, PMID 8196765, PMID 24374639, PMID 7608137, PMID 1332308, PMID 8972579, PMID 8203164